One subsystem of ecMouseGEM_batch (ecModels, model), a genome-scale metabolic model of an organism that the file does not name: 81 reactions and 23 genes.

1. (No1)
   LacCer pool + UDP-N-acetyl-D-galactosamine + 8.0051e-05 prot_Q09200 → GA2 + H+ + UDP  (cytosol)
   Genes: B4galnt1

2. (No1)
   GA2 + UDP-galactose + 5.4616e-08 prot_Q9Z0F0 → GA1 + H+ + UDP  (cytosol)
   Genes: B3galt4

3. (arm)
   CMP-N-acetylneuraminate + GA1 → pmet_MA-R00817  (cytosol)
   Genes: St3gal1 or St3gal2 or St3gal4

4. (No1)
   0.00047081 prot_P54751 + pmet_MA-R00817 → CMP + GM1b + H+  (cytosol)
   Genes: St3gal1

5. (No1)
   CMP-N-acetylneuraminate + GM1b + 0.00047081 prot_P70126 → CMP + GD1c + H+  (cytosol)
   Genes: St8sia5

6. (arm)
   CMP-N-acetylneuraminate + GM1b → pmet_MA-R00823  (cytosol)
   Genes: St6galnac3 or St6galnac4 or St6galnac5 or St6galnac6

7. (No1)
   0.00047081 prot_Q9WUV2 + pmet_MA-R00823 → CMP + GD1a + H+  (cytosol)
   Genes: St6galnac3

8. (arm)
   GD1a + H2O → pmet_MA-R00838  (cytosol)
   Genes: Neu1 or Neu2 or Neu3 or Neu4

9. (No1)
   1.2077e-05 prot_O35657 + pmet_MA-R00838 → GM1 + N-acetylneuraminate  (cytosol)
   Genes: Neu1

10. (No1)
   GM1 + H2O + 0.027778 prot_P23780 + 0.027778 prot_Q8VC60 → galactose + GM2  (cytosol)
   Genes: Glb1 and Glb1l

11. (arm)
   GM2 + H2O → pmet_MA-R00828  (cytosol)
   Genes: Hexa or Hexb or Hexdc

12. (No1)
   0.00010443 prot_P29416 + pmet_MA-R00828 → GM3 + N-acetylgalactosamine  (cytosol)
   Genes: Hexa

13. (arm)
   GM3 + H2O → pmet_MA-R00825  (cytosol)
   Genes: Neu1 or Neu2 or Neu3 or Neu4

14. (No1)
   1.2077e-05 prot_O35657 + pmet_MA-R00825 → LacCer pool + N-acetylneuraminate  (cytosol)
   Genes: Neu1

15. (No1)
   CMP-N-acetylneuraminate + LacCer pool + 0.00047081 prot_O88829 → CMP + GM3 + H+  (cytosol)
   Genes: St3gal5

16. (No1)
   GM3 + UDP-N-acetyl-D-galactosamine + 8.0051e-05 prot_Q09200 → GM2 + H+ + UDP  (cytosol)
   Genes: B4galnt1

17. (No1)
   GM2 + UDP-galactose + 5.4616e-08 prot_Q9Z0F0 → GM1 + H+ + UDP  (cytosol)
   Genes: B3galt4

18. (arm)
   CMP-N-acetylneuraminate + GM1 → pmet_MA-R00837  (cytosol)
   Genes: St3gal1 or St3gal2 or St3gal4

19. (No1)
   0.00047081 prot_P54751 + pmet_MA-R00837 → CMP + GD1a + H+  (cytosol)
   Genes: St3gal1

20. (No1)
   CMP-N-acetylneuraminate + GD1a + 0.00047081 prot_P70126 → CMP + GT1a + H+  (cytosol)
   Genes: St8sia5

21. (No1)
   CMP-N-acetylneuraminate + GT1a + 0.00047081 prot_Q64687 → CMP + GQ1b + H+  (cytosol)
   Genes: St8sia1

22. (arm)
   GQ1b + H2O → pmet_MA-R00847  (cytosol)
   Genes: Neu1 or Neu2 or Neu3 or Neu4

23. (No1)
   1.2077e-05 prot_O35657 + pmet_MA-R00847 → GT1b + N-acetylneuraminate  (cytosol)
   Genes: Neu1

24. (arm)
   GT1b + H2O → pmet_MA-R00845  (cytosol)
   Genes: Neu1 or Neu2 or Neu3 or Neu4

25. (No1)
   1.2077e-05 prot_O35657 + pmet_MA-R00845 → GD1b + N-acetylneuraminate  (cytosol)
   Genes: Neu1

26. (arm)
   CMP-N-acetylneuraminate + GD1b → pmet_MA-R00844  (cytosol)
   Genes: St3gal1 or St3gal2 or St3gal4

27. (No1)
   0.00047081 prot_P54751 + pmet_MA-R00844 → CMP + GT1b + H+  (cytosol)
   Genes: St3gal1

28. (No1)
   CMP-N-acetylneuraminate + GT1b + 0.00047081 prot_P70126 → CMP + GQ1b + H+  (cytosol)
   Genes: St8sia5

29. (No1)
   CMP-N-acetylneuraminate + GT1b + 0.00047081 prot_Q9JM95 → CMP + GQ1balpha + H+  (cytosol)
   Genes: St6galnac6

30. (No2)
   0.00047081 prot_Q11204 + pmet_MA-R00844 → CMP + GT1b + H+  (cytosol)
   Genes: St3gal2

31. (No3)
   0.00047081 prot_Q91Y74 + pmet_MA-R00844 → CMP + GT1b + H+  (cytosol)
   Genes: St3gal4

32. (No2)
   1.2077e-05 prot_Q9JMH3 + pmet_MA-R00845 → GD1b + N-acetylneuraminate  (cytosol)
   Genes: Neu2

33. (No3)
   1.2077e-05 prot_Q9JMH7 + pmet_MA-R00845 → GD1b + N-acetylneuraminate  (cytosol)
   Genes: Neu3

34. (No4)
   1.2077e-05 prot_Q8BZL1 + pmet_MA-R00845 → GD1b + N-acetylneuraminate  (cytosol)
   Genes: Neu4

35. (No2)
   1.2077e-05 prot_Q9JMH3 + pmet_MA-R00847 → GT1b + N-acetylneuraminate  (cytosol)
   Genes: Neu2

36. (No3)
   1.2077e-05 prot_Q9JMH7 + pmet_MA-R00847 → GT1b + N-acetylneuraminate  (cytosol)
   Genes: Neu3

37. (No4)
   1.2077e-05 prot_Q8BZL1 + pmet_MA-R00847 → GT1b + N-acetylneuraminate  (cytosol)
   Genes: Neu4

38. (No1)
   CMP-N-acetylneuraminate + GD1a + 0.00047081 prot_Q9JM95 → CMP + GT1aalpha + H+  (cytosol)
   Genes: St6galnac6

39. (No1)
   CMP-N-acetylneuraminate + GD1a + 0.00047081 prot_Q64687 → CMP + GT1b + H+  (cytosol)
   Genes: St8sia1

40. (No2)
   0.00047081 prot_Q11204 + pmet_MA-R00837 → CMP + GD1a + H+  (cytosol)
   Genes: St3gal2

41. (No3)
   0.00047081 prot_Q91Y74 + pmet_MA-R00837 → CMP + GD1a + H+  (cytosol)
   Genes: St3gal4

42. (No1)
   CMP-N-acetylneuraminate + GM1 + 0.00047081 prot_Q64687 → CMP + GD1b + H+  (cytosol)
   Genes: St8sia1

43. (arm)
   GM2 + H2O → pmet_MA-R00850  (cytosol)
   Genes: Neu1 or Neu2 or Neu3 or Neu4

44. (No1)
   1.2077e-05 prot_O35657 + pmet_MA-R00850 → GA2 + N-acetylneuraminate  (cytosol)
   Genes: Neu1

45. (arm)
   GA2 + H2O → pmet_MA-R00821  (cytosol)
   Genes: Hexa or Hexb or Hexdc

46. (No1)
   0.00010443 prot_P29416 + pmet_MA-R00821 → LacCer pool + N-acetylgalactosamine  (cytosol)
   Genes: Hexa

47. (No1)
   LacCer pool + PAPS + 0.00013889 prot_Q9JHE4 → lactosylceramide sulfate + PAP  (cytosol)
   Genes: Gal3st1

48. (reversible) (No1)
   lactosylceramide sulfate + PAP + 0.00013889 prot_Q9JHE4 → LacCer pool + PAPS  (cytosol)
   Genes: Gal3st1

49. (No2)
   0.00010443 prot_P20060 + pmet_MA-R00821 → LacCer pool + N-acetylgalactosamine  (cytosol)
   Genes: Hexb

50. (No3)
   0.00010443 prot_Q3U4H6 + pmet_MA-R00821 → LacCer pool + N-acetylgalactosamine  (cytosol)
   Genes: Hexdc

51. (arm)
   CMP-N-acetylneuraminate + GA2 → pmet_MA-R00849  (cytosol)
   Genes: St3gal5 or St6galnac2

52. (No1)
   0.00047081 prot_O88829 + pmet_MA-R00849 → CMP + GM2 + H+  (cytosol)
   Genes: St3gal5

53. (No1)
   CMP-N-acetylneuraminate + GM2 + 0.00047081 prot_Q64687 → CMP + GD2 + H+  (cytosol)
   Genes: St8sia1

54. (No1)
   GD2 + UDP-galactose + 5.4616e-08 prot_Q9Z0F0 → GD1b + H+ + UDP  (cytosol)
   Genes: B3galt4

55. (No2)
   0.00047081 prot_P70277 + pmet_MA-R00849 → CMP + GM2 + H+  (cytosol)
   Genes: St6galnac2

56. (No2)
   1.2077e-05 prot_Q9JMH3 + pmet_MA-R00850 → GA2 + N-acetylneuraminate  (cytosol)
   Genes: Neu2

57. (No3)
   1.2077e-05 prot_Q9JMH7 + pmet_MA-R00850 → GA2 + N-acetylneuraminate  (cytosol)
   Genes: Neu3

58. (No4)
   1.2077e-05 prot_Q8BZL1 + pmet_MA-R00850 → GA2 + N-acetylneuraminate  (cytosol)
   Genes: Neu4

59. (No1)
   CMP-N-acetylneuraminate + GM3 + 0.00047081 prot_Q64687 → CMP + GD3 + H+  (cytosol)
   Genes: St8sia1

60. (No1)
   GD3 + UDP-N-acetyl-D-galactosamine + 8.0051e-05 prot_Q09200 → GD2 + H+ + UDP  (cytosol)
   Genes: B4galnt1

61. (arm)
   CMP-N-acetylneuraminate + GD3 → pmet_MA-R00855  (cytosol)
   Genes: St8sia1 or St8sia5

62. (No1)
   0.00047081 prot_Q64687 + pmet_MA-R00855 → CMP + GT3 + H+  (cytosol)
   Genes: St8sia1

63. (No1)
   GT3 + UDP-N-acetyl-D-galactosamine + 8.0051e-05 prot_Q09200 → GT2 + H+ + UDP  (cytosol)
   Genes: B4galnt1

64. (No1)
   GT2 + UDP-galactose + 5.4616e-08 prot_Q9Z0F0 → GT1c + H+ + UDP  (cytosol)
   Genes: B3galt4

65. (No1)
   CMP-N-acetylneuraminate + GT1c + 0.00047081 prot_P70277 → CMP + GQ1c + H+  (cytosol)
   Genes: St6galnac2

66. (No2)
   0.00047081 prot_P70126 + pmet_MA-R00855 → CMP + GT3 + H+  (cytosol)
   Genes: St8sia5

67. (No2)
   1.2077e-05 prot_Q9JMH3 + pmet_MA-R00825 → LacCer pool + N-acetylneuraminate  (cytosol)
   Genes: Neu2

68. (No3)
   1.2077e-05 prot_Q9JMH7 + pmet_MA-R00825 → LacCer pool + N-acetylneuraminate  (cytosol)
   Genes: Neu3

69. (No4)
   1.2077e-05 prot_Q8BZL1 + pmet_MA-R00825 → LacCer pool + N-acetylneuraminate  (cytosol)
   Genes: Neu4

70. (No2)
   0.00010443 prot_P20060 + pmet_MA-R00828 → GM3 + N-acetylgalactosamine  (cytosol)
   Genes: Hexb

71. (No3)
   0.00010443 prot_Q3U4H6 + pmet_MA-R00828 → GM3 + N-acetylgalactosamine  (cytosol)
   Genes: Hexdc

72. (No2)
   1.2077e-05 prot_Q9JMH3 + pmet_MA-R00838 → GM1 + N-acetylneuraminate  (cytosol)
   Genes: Neu2

73. (No3)
   1.2077e-05 prot_Q9JMH7 + pmet_MA-R00838 → GM1 + N-acetylneuraminate  (cytosol)
   Genes: Neu3

74. (No4)
   1.2077e-05 prot_Q8BZL1 + pmet_MA-R00838 → GM1 + N-acetylneuraminate  (cytosol)
   Genes: Neu4

75. (No2)
   0.00047081 prot_Q9R2B6 + pmet_MA-R00823 → CMP + GD1a + H+  (cytosol)
   Genes: St6galnac4

76. (No3)
   0.00047081 prot_Q9QYJ1 + pmet_MA-R00823 → CMP + GD1a + H+  (cytosol)
   Genes: St6galnac5

77. (No4)
   0.00047081 prot_Q9JM95 + pmet_MA-R00823 → CMP + GD1a + H+  (cytosol)
   Genes: St6galnac6

78. (No2)
   0.00047081 prot_Q11204 + pmet_MA-R00817 → CMP + GM1b + H+  (cytosol)
   Genes: St3gal2

79. (No3)
   0.00047081 prot_Q91Y74 + pmet_MA-R00817 → CMP + GM1b + H+  (cytosol)
   Genes: St3gal4

80. (No1)
   GA1 + H2O + 0.027778 prot_P23780 + 0.027778 prot_Q8VC60 → GA2 + galactose  (cytosol)
   Genes: Glb1 and Glb1l

81. (No1)
   CMP-N-acetylneuraminate + GA1 + 0.00047081 prot_O88829 → CMP + GM1 + H+  (cytosol)
   Genes: St3gal5

Genes: B4galnt1, B3galt4, St3gal1, St3gal2, St3gal4, Glb1, Glb1l, St3gal5, Hexa, Hexb, Hexdc, St8sia5, St6galnac3, St6galnac4, St6galnac5, St6galnac6, Neu1, Neu2, Neu3, Neu4, St8sia1, St6galnac2, Gal3st1

Subsystem: Glycosphingolipid biosynthesis-ganglio series